1328.24 (emmamglass/PATHGENN): Amino sugar and nucleotide sugar metabolism
Organism: Streptococcus anginosus
14 reactions and 15 genes.
The model file names no subsystems; reactions are grouped by the subsystem or pathway that their identifiers have in BiGG, VMH, KEGG or MetaCyc, so a group may be only a fragment of its pathway.
Gene identifiers with a prefix, such as chv:CHELV3228_1545, appear to be sequence matches in KEGG and can belong to other species.

- UDP-2-acetamido-4-amino-2,4,6-trideoxy-beta-L-altrose + Acetyl-CoA → UDP-2,4-bis(acetamido)-2,4,6-trideoxy-beta-L-altropyranose + CoA + H+ in the cytosol. acetyl-CoA:UDP-4-amino-4,6-dideoxy-N-acetyl-beta-L-altrosamine 4-N-acetyltransferase (EC 2.3.1.-, 2.3.1.202), encoded by chv:CHELV3228_1545.
- Chitobiose + H2O ⇌ 2 N-Acetyl-beta-D-glucosamine in the cytosol. chitobiose N-acetylglucosaminohydrolase (EC 3.2.1.52), encoded by rmr:Rmar_0925 or fbe:FF125_09250.
- NADP + UDP-MurNAc ⇌ UDP-N-acetylglucosamine enolpyruvate + NADPH + H+ in the cytosol. UDP-N-acetylmuramate:NADP+ oxidoreductase (EC 1.1.1.158, 1.3.1.98), encoded by sang:SAIN_0733.
- UDP-MurNAc + NAD ⇌ NADH + H+ + UDP-N-acetylglucosamine enolpyruvate in the cytosol. UDP-N-acetylmuramate:NADP+ oxidoreductase (EC 1.1.1.158, 1.3.1.98), encoded by sang:SAIN_0733.
- 5-acetamido-3,5-dideoxy-D-glycero-beta-D-galacto-non-2-ulopyranosonate ⇌ N-Acetyl-D-mannosamine + Pyruvate in the cytosol. N-Acetylneuraminate pyruvate-lyase (N-acetyl-D-mannosamine-forming) (EC 4.1.3.3), encoded by sans:DK43_09655.
- N-Acetyl-D-glucosamine 6-phosphate ⇌ N-Acetylmannosamine 6-phosphate in the cytosol. N-Acetyl-D-glucosamine 6-phosphate 2-epimerase (EC 5.1.3.9), encoded by spei:EHW89_00430.
- UDP-N-acetylglucosamine + Phosphoenolpyruvate → UDP-N-acetylglucosamine enolpyruvate + Phosphate in the cytosol. Phosphoenolpyruvate:Udp-N-Acetyl-D-Glucosamine 1-Carboxyvinyl-Transferase (EC 2.5.1.7), encoded by orn:DV701_03615 or psim:KR76_13505 or sans:DK43_05875 or sans:DK43_06965.
- Acetyl-CoA + D-Glucosamine phosphate → CoA + H+ + N-Acetyl-D-glucosamine 6-phosphate in the cytosol. Glucosamine-Phosphate N-Acetyltransferase (EC 2.3.1.4), encoded by nmr:Nmar_0540.
- H2O + N-Acetyl-D-glucosamine 6-phosphate ⇌ Acetate + D-Glucosamine phosphate in the cytosol. N-Acetyl-D-glucosamine-6-phosphate amidohydrolase (EC 3.5.1.25), encoded by sans:DK43_08560.
- D-Glucosamine phosphate ⇌ D-Glucosamine1-phosphate in the cytosol. Phosphoglucosamine Mutase (EC 5.4.2.10), encoded by sans:DK43_06535.
- Acetyl-CoA + D-Glucosamine1-phosphate → CoA + H+ + N-Acetyl-D-glucosamine1-phosphate in the cytosol. Glucosamine-1-Phosphate N-Acetyltransferase (EC 2.3.1.157), encoded by sans:DK43_07525.
- N-Acetyl-D-glucosamine1-phosphate + UTP ⇌ PPi + UDP-N-acetylglucosamine in the cytosol. Udp-N-Acetylglucosamine Diphosphorylase (EC 2.7.7.23), encoded by sans:DK43_07525.
- UDP-N-acetylglucosamine ⇌ UDP-N-acetyl-D-mannosamine in the cytosol. UDP-N-acetyl-D-glucosamine 2-epimerase (EC 5.1.3.14), no gene assigned.
- H2O + D-Glucosamine phosphate ⇌ NH3 + 6-O-phosphonato-beta-D-fructofuranose in the cytosol. D-Glucosamine-6-Phosphate Aminohydrolase (Ketol Isomerizing) (EC 3.5.99.6), encoded by scg:SCI_0602.

Genes: chv:CHELV3228_1545, rmr:Rmar_0925, fbe:FF125_09250, sang:SAIN_0733, spei:EHW89_00430, orn:DV701_03615, psim:KR76_13505, sans:DK43_05875, sans:DK43_06965, nmr:Nmar_0540, sans:DK43_06535, sans:DK43_08560, scg:SCI_0602, sans:DK43_07525, sans:DK43_09655